One subsystem of Lactobacillus fermentum strain DSM 20055 (Tjmoutinho/Lactobacillus), a genome-scale metabolic model of Limosilactobacillus fermentum: 7 reactions and 10 genes.
The model file names no subsystems; reactions are grouped by the subsystem or pathway that their identifiers have in BiGG, VMH, KEGG or MetaCyc, so a group may be only a fragment of its pathway.

1. rxn04723, EC 1.2.1.-
   H2O + NAD + 3-Methylsalicylaldehyde ⇌ NADH + 2 H+ + 3-Methylsalicylate  (cytosol)
   Genes: 1613__SBML_DOT(SBML_DOT__peg_._634

2. (2-naphthyl)methanol:NAD+ oxidoreductase, EC 1.1.1.1
   NAD + (2-Naphthyl)methanol ⇌ NADH + H+ + 2-Naphthaldehyde  (cytosol)
   Genes: 1613__SBML_DOT(SBML_DOT__peg_._1334 or 1613__SBML_DOT(SBML_DOT__peg_._1489 or 1613__SBML_DOT(SBML_DOT__peg_._1775 or 1613__SBML_DOT(SBML_DOT__peg_._351 or 1613__SBML_DOT(SBML_DOT__peg_._802 or 1613__SBML_DOT(SBML_DOT__peg_._816 or 1613__SBML_DOT(SBML_DOT__peg_._817 or 1613__SBML_DOT(SBML_DOT__peg_._96

3. rxn04737, EC 1.2.1.-
   H2O + NAD + 2-Naphthaldehyde ⇌ NADH + 2 H+ + 2-Naphthoic acid  (cytosol)
   Genes: 1613__SBML_DOT(SBML_DOT__peg_._634

4. salicylaldehyde:NAD+ oxidoreductase, EC 1.2.1.-, 1.2.1.65
   H2O + NAD + Salicylaldehyde ⇌ NADH + 2 H+ + SALC  (cytosol)
   Genes: 1613__SBML_DOT(SBML_DOT__peg_._634

5. 1-hydroxymethylnaphthalene:NAD+ oxidoreductase, EC 1.1.1.1
   NAD + 1-Naphthalenemethanol ⇌ NADH + H+ + 1-Naphthaldehyde  (cytosol)
   Genes: 1613__SBML_DOT(SBML_DOT__peg_._1334 or 1613__SBML_DOT(SBML_DOT__peg_._1489 or 1613__SBML_DOT(SBML_DOT__peg_._1775 or 1613__SBML_DOT(SBML_DOT__peg_._351 or 1613__SBML_DOT(SBML_DOT__peg_._802 or 1613__SBML_DOT(SBML_DOT__peg_._816 or 1613__SBML_DOT(SBML_DOT__peg_._817 or 1613__SBML_DOT(SBML_DOT__peg_._96

6. rxn04727, EC 1.2.1.-
   H2O + NAD + 1-Naphthaldehyde ⇌ NADH + 2 H+ + 1-Naphthoic acid  (cytosol)
   Genes: 1613__SBML_DOT(SBML_DOT__peg_._634

7. rxn04744, EC 1.2.1.-
   H2O + NAD + 4-Hydroxymethylsalicylaldehyde ⇌ NADH + 2 H+ + 4-Hydroxymethylsalicylate  (cytosol)
   Genes: 1613__SBML_DOT(SBML_DOT__peg_._634

Subsystem: Naphthalene degradation